Biotin metabolism in Citrobacter freundii UCI 31
Subsystem of AGORA 1.03 Citrobacter freundii UCI 31, a genome-scale metabolic model of Citrobacter freundii UCI 31. It holds 9 reactions and 11 genes.

- L-alanine + H+ + Pimeloyl-CoA ⇌ 8-Amino-7-oxononanoate + CO2 + CoA in the cytosol. 8-amino-7-oxononanoate synthase (EC 2.3.1.47), encoded by g.212102.CDS.1257.
- 8-Amino-7-oxononanoate + S-Adenosyl-L-methionine ⇌ S-Adenosyl-4-methylthio-2-oxobutanoate + 7,8-Diaminononanoate in the cytosol. adenosylmethionine-8-amino-7-oxononanoate transaminase (EC 2.6.1.62), encoded by g.212102.CDS.1585.
- ATP + CO2 + 7,8-Diaminononanoate → ADP + Dethiobiotin + 3 H+ + phosphate in the cytosol. dethiobiotin synthase (EC 6.3.3.3), encoded by g.212102.CDS.1687 or g.212102.CDS.1071.
- S-Adenosyl-L-methionine + Dethiobiotin + Sulfur → Biotin + 5-Deoxyadenosine + H+ + L-methionine in the cytosol. Biotin synthase (EC 2.8.1.6), encoded by g.212102.CDS.1402.
- Biotinyl-5-AMP + Diphosphate → ATP + Biotin + H+ in the cytosol. biotin-[acetyl-CoA-carboxylase] ligase, irreversible, encoded by g.212102.CDS.4274.
- d-biotin d-sulfoxide + H+ + NADH → Biotin + H2O + NAD+ in the cytosol. Biotin sulfoxide reductase, encoded by g.212102.CDS.4776.
- d-biotin d-sulfoxide + H+ + NADPH → Biotin + H2O + NADP+ in the cytosol. Biotin sulfoxide reductase (EC 1.-.-.-), encoded by g.212102.CDS.4776.
- Holocarboxylase (biotin covalent bound to Lys residue of apoC) + ATP + Bicarbonate → ADP + Carboxybiotin-carboxyl-carrier protein + H+ + phosphate in the cytosol. biotin-carboxyl-carrier-protein:carbon-dioxide ligase (ADP-forming), encoded by g.212102.CDS.4274 and g.212102.CDS.3977 and g.212102.CDS.4274 and g.212102.CDS.3886.
- Biocytin + H2O → Biotin + L-lysinium(1+) in the cytosol. Biotinidase (Biotin) (EC 3.5.1.12), encoded by g.212102.CDS.3418 or g.212102.CDS.4279.